# Cardiolipin Biosynthesis CL(15:1(9Z)/16:1(9Z)/16:1(9Z)/25:1(9Z)) (PW012372)

Organism: Saccharomyces cerevisiae S288C
Source: YMDB

## Proteins
Probable 1-acyl-sn-glycerol-3-phosphate acyltransferase (SLC1, YDL052C, P33333); Glycerol-3-phosphate O-acyltransferase 1 (GPT1, YBL011W, P32784); Glycerol-3-phosphate O-acyltransferase 2 (GPT2, YKR067W, P36148); Lysophospholipid acyltransferase (ALE1, YOR175C, Q08548); CDP-diacylglycerol--glycerol-3-phosphate 3-phosphatidyltransferase (PGS1, YCL004W, P25578); Phosphatidate cytidylyltransferase (CDS1, YBR029C, P38221); Cardiolipin synthase (CRD1, YDL142C, Q07560); Lipase 5 (TGL5, YOR081C, Q12043); Lipase 4 (TGL4, YKR089C, P36165); Phosphatidylglycerophosphatase GEP4, mitochondrial (GEP4, YHR100C, P38812); Taz1p (N1NWI7); Cld1p (N1P9W4); Mitochondrial distribution and morphology protein 35 (MDM35, YKL053C-A, O60200); Mitochondrial distribution and morphology protein 10 (MDM10, YAL010C, P18409); Maintenance of mitochondrial morphology protein 1 (MMM1, YLL006W, P41800); Mitochondrial distribution and morphology protein 34 (MDM34, YGL219C, P53083); Phosphatidate cytidylyltransferase, mitochondrial (TAM41, YGR046W, P53230); Protein UPS1, mitochondrial (UPS1, YLR193C, Q05776); Lysophosphatidic acid:oleoyl-CoA acyltransferase 1 (LOA1, YPR139C, Q06508); Mitochondrial distribution and morphology protein 12 (MDM12, YOL009C, Q92328)

## Metabolites
Coenzyme A; Glycerol 3-phosphate; Pyrophosphate; LPA(16:0/0:0); Cytidine triphosphate; Palmityl-CoA; Dihydroxyacetone phosphate; Cytidine monophosphate; NADPH; NADP; hexadec-2-enoyl-CoA; palmitoyl-CoA; hydron; water; phosphate; PA(16:0/16:1(9Z)); CL(15:1(9Z)/16:1(9Z)/16:1(9Z)/25:1(9Z)); 1-MLCL(0:0/16:0/16:0/16:0); 2-MLCL(16:0/16:0/16:0/0:0); CDP-DG(15:1(9Z)/16:1(9Z)); CDP-DG(16:1(9Z)/25:1(9Z)); PA(15:1(9Z)/16:1(9Z)); PGP(15:1(9Z)/16:1(9Z)); PG(15:1(9Z)/16:1(9Z)); Glycerone phosphate

## Reactions of these enzymes among the pathway's metabolites
1. PA(15:1(9Z)/16:1(9Z)) + Hydrogen Ion + Cytidine triphosphate => Pyrophosphate + CDP-DG(15:1(9Z)/16:1(9Z)); enzyme: Phosphatidate cytidylyltransferase (CDS1), Phosphatidate cytidylyltransferase, mitochondrial (TAM41)
2. CDP-DG(15:1(9Z)/16:1(9Z)) + Glycerol 3-phosphate => PGP(15:1(9Z)/16:1(9Z)) + Hydrogen Ion + Cytidine monophosphate; enzyme: CDP-diacylglycerol--glycerol-3-phosphate 3-phosphatidyltransferase (PGS1)
3. PGP(15:1(9Z)/16:1(9Z)) + Water => Phosphate + PG(15:1(9Z)/16:1(9Z)); enzyme: Phosphatidylglycerophosphatase GEP4, mitochondrial (GEP4)
4. PG(15:1(9Z)/16:1(9Z)) + CDP-DG(16:1(9Z)/25:1(9Z)) => Cytidine monophosphate + Hydrogen Ion + CL(15:1(9Z)/16:1(9Z)/16:1(9Z)/25:1(9Z)); enzyme: Cardiolipin synthase (CRD1)
5. CL(15:1(9Z)/16:1(9Z)/16:1(9Z)/25:1(9Z)) => 1-MLCL(0:0/16:0/16:0/16:0); enzyme: Cld1p (N1P9W4)
6. 2-MLCL(16:0/16:0/16:0/0:0) => CL(15:1(9Z)/16:1(9Z)/16:1(9Z)/25:1(9Z)); enzyme: Taz1p (N1NWI7)